One subsystem of Model Exported from COBRA Toolbox (duartetorreserick/Genome-scale_metabolic_reconstruction), a genome-scale metabolic model of an organism or community that the file does not name: 3 reactions and 1 gene.
The model file names no subsystems; reactions are grouped by the subsystem or pathway that their identifiers have in BiGG, VMH, KEGG or MetaCyc, so a group may be only a fragment of its pathway.

- a tetrahydrofolate + formaldehyde -> H2O + a 5,10-methylenetetrahydrofolate in the cytosol. formaldehyde thf binding, no gene assigned. KEGG R09093.
- glyoxylate + L-serine <-> glycine + hydroxypyruvate in the cytosol. L-Serine:glyoxylate aminotransferase (EC 2.6.1.45), encoded by G_PHVUL.006G029100. Rhea 19128; KEGG R00588.
- glycine + hydroxypyruvate <-> glyoxylate + L-serine in the cytosol. L-Serine:glyoxylate aminotransferase (EC 2.6.1.45), no gene assigned.

Subsystem: formaldehyde assimilation I (serine pathway)